Drug metabolism - other enzymes in Gardnerella vaginalis
Subsystem of 2702.491 (emmamglass/bacterialvaginosis_interactions), a genome-scale metabolic model of Gardnerella vaginalis. It holds 6 reactions and 6 genes.
The model file names no subsystems; reactions are grouped by the subsystem or pathway that their identifiers have in BiGG, VMH, KEGG or MetaCyc, so a group may be only a fragment of its pathway.
Identifiers like gva:HMPREF0424_1133 are KEGG genes, often of other species, which seem to stand in for this genome's matching genes.

- 6-Methylmercaptopurine + PRPP <-> 6-Methylthioinosine-5'-monophosphate + PPi + H+ in the cytosol. 6-Methylthiopurine 5'-Monophosphate Ribonucleotide:Diphosphate Phospho-D-Ribosyltransferase (EC 2.4.2.8), encoded by gva:HMPREF0424_1133.
- Mercaptopurine + PRPP <-> 6-Thioinosine 5'-monophosphate + PPi + H+ in the cytosol. 6-Thioinosine 5'-Monophosphate:Diphosphate Phospho-D-Ribosyltransferase (EC 2.4.2.8), encoded by gva:HMPREF0424_1133.
- 6-Thioinosine 5'-monophosphate + H2O + NAD <-> 6-Thioxanthine 5'-monophosphate + NADH + H+ in the cytosol. 6-thioinosine 5'-monophosphate:NAD+ oxidoreductase (EC 1.1.1.205), encoded by bed:BTURN675_524 or gva:HMPREF0424_0814 or gvg:HMPREF0421_20943.
- H2O + ATP + L-Glutamine + 6-Thioxanthine 5'-monophosphate <-> 6-Thioguanosine monophosphate + PPi + AMP + L-Glutamate + 3 H+ in the cytosol. 6-Thioxanthine 5'-Monophosphate:L-Glutamine Amido-Ligase (Amp-Forming) (EC 6.3.5.2), encoded by gva:HMPREF0424_0626.
- Thioguanine + PRPP <-> 6-Thioguanosine monophosphate + PPi + H+ in the cytosol. 6-Thioguanosine Monophosphate:Diphosphate Phospho-D-Ribosyltransferase (EC 2.4.2.8), encoded by gva:HMPREF0424_1133.
- 5-FU + Ribose 1-phosphate -> 5-Fluorouridine + Phosphate in the cytosol. 5-fluorouridine:phosphate alpha-D-ribosyltransferase (EC 2.4.2.3), encoded by atm:ANT_25940.

Genes: bed:BTURN675_524, gva:HMPREF0424_0814, gvg:HMPREF0421_20943, gva:HMPREF0424_1133, gva:HMPREF0424_0626, atm:ANT_25940